16bestgem Phytophthora infestans: S-adenosyl-L-methionine cycle II
Organism: Phytophthora infestans
3 reactions and 7 genes.

1. S-Adenosyl-L-homocysteine hydrolase (ADENOSYLHOMOCYSTEINASE-RXN)
   S-adenosyl-L-homocysteine + H2O => L-homocysteine + adenosine  (cytosol)
   Genes: (PITG_10198T0) or (PITG_02799T0)

2. 5-methyltetrahydropteroyltri-L-glutamate:L-homocysteine S-methyltransferase (HOMOCYSMET-RXN)
   5-methyltetrahydropteroyl tri-L-glutamate + L-homocysteine => tetrahydropteroyl tri-L-glutamate + L-methionine  (cytosol)
   Genes: (PITG_01072T0) or (PITG_01804T0)

3. ATP:L-methione S-adenosyltransferase (S-ADENMETSYN-RXN)
   ATP + L-methionine + H2O => S-adenosyl-L-methionine + phosphate + diphosphate  (cytosol)
   Genes: (PITG_17516T0) or (PITG_04823T0) or (PITG_20083T0)